Cardiolipin Biosynthesis CL(18:1(11Z)/18:2(9Z,12Z)/18:1(11Z)/22:5(7Z,10Z,13Z,16Z,19Z)) (SMP0078873, PW079889)

Organism: Bos taurus
Category: Metabolic

Summary
Cardiolipin (CL) is an important component of the inner mitochondrial membrane where it constitutes about 20% of the total lipid composition. It is essential for the optimal function of numerous enzymes that are involved in mitochondrial energy metabolism. (Wikipedia) Cardiolipin biosynthesis occurs mainly in the mitochondria, but there also exists an alternative synthesis route for CDP-diacylglycerol that takes place in the endoplasmic reticulum. This second route may supplement this pathway. All membrane-localized enzymes are coloured dark green in the image. First, dihydroxyacetone phosphate (or glycerone phosphate) from glycolysis is used by the cytosolic enzyme glycerol-3-phosphate dehydrogenase [NAD(+)] to synthesize sn-glycerol 3-phosphate. Second, the mitochondrial outer membrane enzyme glycerol-3-phosphate acyltransferase esterifies an acyl-group to the sn-1 position of sn-glycerol 3-phosphate to form 1-acyl-sn-glycerol 3-phosphate (lysophosphatidic acid or LPA). Third, the enzyme 1-acyl-sn-glycerol-3-phosphate acyltransferase converts LPA into phosphatidic acid (PA or 1,2-diacyl-sn-glycerol 3-phosphate) by esterifying an acyl-group to the sn-2 position of the glycerol backbone. PA is then transferred to the inner mitochondrial membrane to continue cardiolipin synthesis. Fourth, magnesium-dependent phosphatidate cytidylyltransferase catalyzes the conversion of PA into CDP-diacylglycerol. Fifth, CDP-diacylglycerol--glycerol-3-phosphate 3-phosphatidyltransferase synthesizes phosphatidylglycerophosphate (PGP). Sixth, phosphatidylglycerophosphatase and protein-tyrosine phosphatase dephosphorylates PGP to form phosphatidylglycerol (PG). Last, cardiolipin synthase catalyzes the synthesis of cardiolipin by transferring a phosphatidyl group from a second CDP-diacylglycerol to PG. It requires a divalent metal cation cofactor.

Reactions and transport
1. NADH + Dihydroxyacetone phosphate + Hydrogen Ion => NAD + Glycerol 3-phosphate; catalyst: Glycerol-3-phosphate dehydrogenase [NAD(+)], cytoplasmic (GPD1)
2. Glycerol 3-phosphate + cis-Vaccenoyl-CoA => Coenzyme A + LPA(18:1(11Z)/0:0); catalyst: Dihydroxyacetone phosphate acyltransferase (GNPAT)
3. Linoleoyl-CoA + LPA(18:1(11Z)/0:0) => Coenzyme A + PA(18:1(11Z)/18:2(9Z,12Z)); catalyst: 1-acyl-sn-glycerol-3-phosphate acyltransferase delta (AGPAT4)
4. Transport: PA(18:1(11Z)/18:2(9Z,12Z)) [Mitochondrial Outer Membrane] => PA(18:1(11Z)/18:2(9Z,12Z)) [Mitochondrial Inner Membrane]
5. PA(18:1(11Z)/18:2(9Z,12Z)) + Cytidine triphosphate => CDP-DG(18:1(11Z)/18:2(9Z,12Z)) + Pyrophosphate; catalyst: Phosphatidate cytidylyltransferase 2 (CDS2); EC 2.7.7.41
6. CDP-DG(18:1(11Z)/18:2(9Z,12Z)) + Glycerol 3-phosphate => Cytidine monophosphate + PGP(18:1(11Z)/18:2(9Z,12Z)); catalyst: CDP-diacylglycerol--glycerol-3-phosphate 3-phosphatidyltransferase, mitochondrial (PGS1); EC 2.7.8.5
7. PGP(18:1(11Z)/18:2(9Z,12Z)) + Water => PG(18:1(11Z)/18:2(9Z,12Z)) + Phosphate; catalyst: Protein tyrosine phosphatase, mitochondrial 1 (PTPMT1)
8. CDP-DG(18:1(11Z)/22:5(7Z,10Z,13Z,16Z,19Z)) + PG(18:1(11Z)/18:2(9Z,12Z)) => Cytidine monophosphate + CL(18:1(11Z)/18:2(9Z,12Z)/18:1(11Z)/22:5(7Z,10Z,13Z,16Z,19Z)); catalyst: CRLS1 protein (CRLS1)

Linked pathways
Glycolysis via Dihydroxyacetone phosphate

Proteins
Glycerol-3-phosphate dehydrogenase [NAD(+)], cytoplasmic (GPD1, Q5EA88); Phosphatidate cytidylyltransferase 2 (CDS2, A0JNC1); Dihydroxyacetone phosphate acyltransferase (GNPAT, A4IF87); CDP-diacylglycerol--glycerol-3-phosphate 3-phosphatidyltransferase, mitochondrial (PGS1, Q2KJ28); CRLS1 protein (CRLS1, A5PJS7); Protein tyrosine phosphatase, mitochondrial 1 (PTPMT1, Q2NKZ7); 1-acyl-sn-glycerol-3-phosphate acyltransferase delta (AGPAT4, Q5E9R2)

Metabolites
CDP-DG(18:1(11Z)/18:2(9Z,12Z)); CDP-DG(18:1(11Z)/22:5(7Z,10Z,13Z,16Z,19Z)); CL(18:1(11Z)/18:2(9Z,12Z)/18:1(11Z)/22:5(7Z,10Z,13Z,16Z,19Z)); Coenzyme A; Cytidine monophosphate; Cytidine triphosphate; Dihydroxyacetone phosphate; Glycerol 3-phosphate; Hydrogen Ion; LPA(18:1(11Z)/0:0); Linoleoyl-CoA; NAD; NADH; PA(18:1(11Z)/18:2(9Z,12Z)); PG(18:1(11Z)/18:2(9Z,12Z)); PGP(18:1(11Z)/18:2(9Z,12Z)); Phosphate; Pyrophosphate; Water; cis-Vaccenoyl-CoA